2-Oxocarboxylic acid metabolism - Ilyobacter polytropus
KEGG pathway ipo01210
Organism: Ilyobacter polytropus (Prokaryotes > Bacteria > Fusobacteriota > Ilyobacter)
Projected from a reference pathway through KEGG orthologs, so not all of it need apply to this organism.
Class: Pathway map

## Valine/isoleucine biosynthesis, pyruvate => valine / 2-oxobutanoate => isoleucine (module M00019, complete in this genome)
1. Pyruvate => (S)-2-Acetolactate. (S)-2-Acetolactate + CO2 <=> 2 Pyruvate (R00226, EC 2.2.1.6). Catalysed by acetolactate synthase I/II/III large subunit: Ilyop_1159, Ilyop_2484; acetolactate synthase I/III small subunit: Ilyop_2483.
2. (S)-2-Acetolactate <=> 3-Hydroxy-3-methyl-2-oxobutanoic acid (R05071, EC 1.1.1.86). Catalysed by ketol-acid reductoisomerase: Ilyop_1157.
3. 3-Hydroxy-3-methyl-2-oxobutanoic acid => (R)-2,3-Dihydroxy-3-methylbutanoate. (R)-2,3-Dihydroxy-3-methylbutanoate + NADP+ <=> 3-Hydroxy-3-methyl-2-oxobutanoic acid + NADPH + H+ (R04440, EC 1.1.1.86). Catalysed by ketol-acid reductoisomerase: Ilyop_1157.
  Alternative to steps 2-3: (S)-2-Acetolactate => (R)-2,3-Dihydroxy-3-methylbutanoate. (R)-2,3-Dihydroxy-3-methylbutanoate + NADP+ <=> (S)-2-Acetolactate + NADPH + H+ (R04439, EC 1.1.1.86). Catalysed by ketol-acid reductoisomerase: Ilyop_1157.
4. (R)-2,3-Dihydroxy-3-methylbutanoate => 3-Methyl-2-oxobutanoic acid. (R)-2,3-Dihydroxy-3-methylbutanoate <=> 3-Methyl-2-oxobutanoic acid + H2O (R04441, EC 4.2.1.9). Catalysed by dihydroxy-acid dehydratase: Ilyop_1160.
5. 3-Methyl-2-oxobutanoic acid <=> L-Valine. L-Valine + 2-Oxoglutarate <=> 3-Methyl-2-oxobutanoic acid + L-Glutamate (R01214, EC 2.6.1.42). Catalysed by branched-chain amino acid aminotransferase: Ilyop_1691.
6. New starting compound: 2-Oxobutanoate => (S)-2-Aceto-2-hydroxybutanoate. Pyruvate + 2-Oxobutanoate <=> (S)-2-Aceto-2-hydroxybutanoate + CO2 (R08648, EC 2.2.1.6). Catalysed by acetolactate synthase I/II/III large subunit: Ilyop_1159, Ilyop_2484; acetolactate synthase I/III small subunit: Ilyop_2483.
7. (S)-2-Aceto-2-hydroxybutanoate <=> (R)-3-Hydroxy-3-methyl-2-oxopentanoate (R05069, EC 1.1.1.86). Catalysed by ketol-acid reductoisomerase: Ilyop_1157.
8. (R)-3-Hydroxy-3-methyl-2-oxopentanoate => (R)-2,3-Dihydroxy-3-methylpentanoate. (R)-2,3-Dihydroxy-3-methylpentanoate + NADP+ <=> (R)-3-Hydroxy-3-methyl-2-oxopentanoate + NADPH + H+ (R05068, EC 1.1.1.86). Catalysed by ketol-acid reductoisomerase: Ilyop_1157.
9. (R)-2,3-Dihydroxy-3-methylpentanoate => (S)-3-Methyl-2-oxopentanoic acid. (R)-2,3-Dihydroxy-3-methylpentanoate <=> (S)-3-Methyl-2-oxopentanoic acid + H2O (R05070, EC 4.2.1.9). Catalysed by dihydroxy-acid dehydratase: Ilyop_1160.
10. (S)-3-Methyl-2-oxopentanoic acid <=> L-Isoleucine. L-Isoleucine + 2-Oxoglutarate <=> (S)-3-Methyl-2-oxopentanoic acid + L-Glutamate (R02199, EC 2.6.1.42). Catalysed by branched-chain amino acid aminotransferase: Ilyop_1691.

## Ornithine biosynthesis, glutamate => ornithine (module M00028, complete in this genome)
1. L-Glutamate => N-Acetyl-L-glutamate. Acetyl-CoA + L-Glutamate <=> CoA + N-Acetyl-L-glutamate (R00259, EC 2.3.1.1). Catalysed by glutamate N-acetyltransferase / amino-acid N-acetyltransferase: N-acetylglutamate synthase (Ilyop_2592).
2. N-Acetyl-L-glutamate => N-Acetyl-L-glutamate 5-phosphate. ATP + N-Acetyl-L-glutamate <=> ADP + N-Acetyl-L-glutamate 5-phosphate (R02649, EC 2.7.2.8). Catalysed by acetylglutamate kinase: Ilyop_2589.
3. N-Acetyl-L-glutamate 5-phosphate => N-Acetyl-L-glutamate 5-semialdehyde. N-Acetyl-L-glutamate 5-semialdehyde + Orthophosphate + NADP+ <=> N-Acetyl-L-glutamate 5-phosphate + NADPH + H+ (R03443, EC 1.2.1.38). Catalysed by N-acetyl-gamma-glutamyl-phosphate reductase: Ilyop_2593.
4. N-Acetyl-L-glutamate 5-semialdehyde => N-Acetylornithine. N-Acetylornithine + 2-Oxoglutarate <=> N-Acetyl-L-glutamate 5-semialdehyde + L-Glutamate (R02283, EC 2.6.1.11). Catalysed by acetylornithine/N-succinyldiaminopimelate aminotransferase: Ilyop_2588.
5. N-Acetylornithine => L-Ornithine. N-Acetylornithine + L-Glutamate <=> L-Ornithine + N-Acetyl-L-glutamate (R02282, EC 2.3.1.35). Catalysed by glutamate N-acetyltransferase / amino-acid N-acetyltransferase: N-acetylglutamate synthase.

## Citrate cycle, first carbon oxidation, oxaloacetate => 2-oxoglutarate (module M00010, complete in this genome)
1. Oxaloacetate + Acetyl-CoA => Citrate. Citrate + CoA <=> Acetyl-CoA + H2O + Oxaloacetate (R00351, EC 2.3.3.5). Catalysed by 2-methylcitrate synthase: Ilyop_2803.
2. Citrate => Isocitrate. Citrate <=> cis-Aconitate + H2O (R01325, EC 4.2.1.3). Catalysed by aconitate hydratase A / 2-methylisocitrate dehydratase: Ilyop_2099. Then: Isocitrate <=> cis-Aconitate + H2O (R01900, EC 4.2.1.3). Catalysed by aconitate hydratase A / 2-methylisocitrate dehydratase: Ilyop_2099. Alternatively: Citrate <=> Isocitrate (R01324, EC 4.2.1.3). Catalysed by aconitate hydratase A / 2-methylisocitrate dehydratase: Ilyop_2099.
3. Isocitrate => 2-Oxoglutarate. Isocitrate + NAD+ <=> 2-Oxoglutarate + CO2 + NADH + H+ (R00709, EC 1.1.1.41). Catalysed by isocitrate dehydrogenase (NAD+): Ilyop_0225, Ilyop_2086, Ilyop_2096.

## Leucine biosynthesis, 2-oxoisovalerate => 2-oxoisocaproate (module M00432, complete in this genome)
1. 3-Methyl-2-oxobutanoic acid + Acetyl-CoA => alpha-Isopropylmalate. alpha-Isopropylmalate + CoA <=> Acetyl-CoA + 3-Methyl-2-oxobutanoic acid + H2O (R01213, EC 2.3.3.13). Catalysed by 2-isopropylmalate synthase: Ilyop_1164.
2. alpha-Isopropylmalate => (2R,3S)-3-Isopropylmalate. alpha-Isopropylmalate <=> 2-Isopropylmaleate + H2O (R03968, EC 4.2.1.33). Catalysed by 3-isopropylmalate/(R)-2-methylmalate dehydratase large subunit: Ilyop_1163; 3-isopropylmalate/(R)-2-methylmalate dehydratase small subunit: Ilyop_1162. Then: (2R,3S)-3-Isopropylmalate <=> 2-Isopropylmaleate + H2O (R04001, EC 4.2.1.33). Catalysed by 3-isopropylmalate/(R)-2-methylmalate dehydratase large subunit: Ilyop_1163; 3-isopropylmalate/(R)-2-methylmalate dehydratase small subunit: Ilyop_1162.
3. (2R,3S)-3-Isopropylmalate => 4-Methyl-2-oxopentanoate. (2R,3S)-3-Isopropylmalate + NAD+ <=> (2S)-2-Isopropyl-3-oxosuccinate + NADH + H+ (R04426, EC 1.1.1.85). Catalysed by 3-isopropylmalate dehydrogenase: Ilyop_1161, Ilyop_2094. Then: 4-Methyl-2-oxopentanoate + CO2 <=> (2S)-2-Isopropyl-3-oxosuccinate (R01652). Non-enzymatic.

## Pyruvate oxidation, pyruvate => acetyl-CoA (module M00307, complete in this genome)
1. Pyruvate + Thiamin diphosphate => 2-(alpha-Hydroxyethyl)thiamine diphosphate. Pyruvate + Thiamin diphosphate <=> 2-(alpha-Hydroxyethyl)thiamine diphosphate + CO2 (R00014, EC 1.2.4.1, 2.2.1.6). Catalysed by pyruvate dehydrogenase E1 component subunit alpha: Ilyop_1887; pyruvate dehydrogenase E1 component subunit beta: Ilyop_1888; acetolactate synthase I/II/III large subunit: Ilyop_1159, Ilyop_2484; acetolactate synthase I/III small subunit: Ilyop_2483.
2. 2-(alpha-Hydroxyethyl)thiamine diphosphate + Enzyme N6-(lipoyl)lysine <=> [Dihydrolipoyllysine-residue acetyltransferase] S-acetyldihydrolipoyllysine + Thiamin diphosphate (R03270, EC 1.2.4.1). Catalysed by pyruvate dehydrogenase E1 component subunit alpha: Ilyop_1887; pyruvate dehydrogenase E1 component subunit beta: Ilyop_1888.
3. [Dihydrolipoyllysine-residue acetyltransferase] S-acetyldihydrolipoyllysine => Acetyl-CoA + Enzyme N6-(dihydrolipoyl)lysine. Acetyl-CoA + Enzyme N6-(dihydrolipoyl)lysine <=> CoA + [Dihydrolipoyllysine-residue acetyltransferase] S-acetyldihydrolipoyllysine (R02569, EC 2.3.1.12). Catalysed by pyruvate dehydrogenase E2 component (dihydrolipoyllysine-residue acetyltransferase): Ilyop_1889.
  Alternative to steps 1-3: Pyruvate => Acetyl-CoA. Pyruvate + CoA + NAD+ <=> Acetyl-CoA + CO2 + NADH + H+ (R00209, EC 1.2.1.104). Catalysed by pyruvate dehydrogenase E1 component subunit alpha: Ilyop_1887; pyruvate dehydrogenase E1 component subunit beta: Ilyop_1888; dihydrolipoyl dehydrogenase: Ilyop_1890; pyruvate dehydrogenase E2 component (dihydrolipoyllysine-residue acetyltransferase): Ilyop_1889. Alternatively: 2 Reduced ferredoxin + Acetyl-CoA + CO2 + 2 H+ <=> 2 Oxidized ferredoxin + Pyruvate + CoA (R01196, EC 1.2.7.1, 1.2.7.11). Catalysed by pyruvate ferredoxin oxidoreductase alpha subunit: Ilyop_0106; pyruvate ferredoxin oxidoreductase beta subunit: Ilyop_0107; pyruvate ferredoxin oxidoreductase delta subunit: Ilyop_0105; pyruvate ferredoxin oxidoreductase gamma subunit: Ilyop_0104; 2-oxoglutarate/2-oxoacid ferredoxin oxidoreductase subunit alpha: Ilyop_0026, Ilyop_0086, Ilyop_1098, Ilyop_2717; 2-oxoglutarate/2-oxoacid ferredoxin oxidoreductase subunit beta: Ilyop_0025, Ilyop_0087, Ilyop_1099, Ilyop_2718; pyruvate-ferredoxin/flavodoxin oxidoreductase: Ilyop_0543. Alternatively: Pyruvate + CoA + Oxidized flavodoxin <=> Acetyl-CoA + CO2 + Reduced flavodoxin (R10866, EC 1.2.8.1). Catalysed by pyruvate-ferredoxin/flavodoxin oxidoreductase: Ilyop_0543.
4. Enzyme N6-(dihydrolipoyl)lysine => Enzyme N6-(lipoyl)lysine. Enzyme N6-(dihydrolipoyl)lysine + NAD+ <=> Enzyme N6-(lipoyl)lysine + NADH + H+ (R07618, EC 1.8.1.4). Catalysed by dihydrolipoyl dehydrogenase: Ilyop_1890.

## Isoleucine biosynthesis, pyruvate => 2-oxobutanoate (module M00535, partly present)
1. Pyruvate => (R)-2-Methylmalate. Reaction R07399. No gene is listed for this step.
2. (R)-2-Methylmalate => 2-Methylmaleate. (R)-2-Methylmalate <=> 2-Methylmaleate + H2O (R03896, EC 4.2.1.35). Catalysed by 3-isopropylmalate/(R)-2-methylmalate dehydratase large subunit: Ilyop_1163; 3-isopropylmalate/(R)-2-methylmalate dehydratase small subunit: Ilyop_1162.
3. 2-Methylmaleate => D-erythro-3-Methylmalate. 2-Methylmaleate + H2O <=> D-erythro-3-Methylmalate (R03898, EC 4.2.1.35). Catalysed by 3-isopropylmalate/(R)-2-methylmalate dehydratase large subunit: Ilyop_1163; 3-isopropylmalate/(R)-2-methylmalate dehydratase small subunit: Ilyop_1162.
4. D-erythro-3-Methylmalate => 2-Oxobutanoate. 2-Oxobutanoate + CO2 + NADH + H+ <=> D-erythro-3-Methylmalate + NAD+ (R00994, EC 1.1.1.85). Catalysed by 3-isopropylmalate dehydrogenase: Ilyop_1161, Ilyop_2094.

## Further reactions
  L-Aspartate => 4-Phospho-L-aspartate. ATP + L-Aspartate <=> ADP + 4-Phospho-L-aspartate (R00480, EC 2.7.2.4). Catalysed by aspartate kinase: Ilyop_0667, Ilyop_0942, Ilyop_2426, Ilyop_2670.
  4-Phospho-L-aspartate => L-Aspartate 4-semialdehyde. L-Aspartate 4-semialdehyde + Orthophosphate + NADP+ <=> 4-Phospho-L-aspartate + NADPH + H+ (R02291, EC 1.2.1.11). Catalysed by aspartate-semialdehyde dehydrogenase: Ilyop_0665, Ilyop_2668.
  Links 2-Oxoglutarate + L-Phenylalanine and L-Glutamate + Phenylpyruvate. L-Phenylalanine + 2-Oxoglutarate <=> Phenylpyruvate + L-Glutamate (R00694, EC 2.6.1.1). Catalysed by aspartate aminotransferase: Ilyop_1756.
  Links 2-Oxoglutarate + L-Tyrosine and L-Glutamate + 3-(4-Hydroxyphenyl)pyruvate. L-Tyrosine + 2-Oxoglutarate <=> 3-(4-Hydroxyphenyl)pyruvate + L-Glutamate (R00734, EC 2.6.1.1). Catalysed by aspartate aminotransferase: Ilyop_1756.
  2-Oxoglutarate => Succinyl-CoA. 2 Reduced ferredoxin + Succinyl-CoA + CO2 + 2 H+ <=> 2 Oxidized ferredoxin + 2-Oxoglutarate + CoA (R01197, EC 1.2.7.11, 1.2.7.3). Catalysed by 2-oxoglutarate/2-oxoacid ferredoxin oxidoreductase subunit alpha: Ilyop_0026, Ilyop_0086, Ilyop_1098, Ilyop_2717; 2-oxoglutarate/2-oxoacid ferredoxin oxidoreductase subunit beta: Ilyop_0025, Ilyop_0087, Ilyop_1099, Ilyop_2718; 2-oxoglutarate ferredoxin oxidoreductase subunit delta: Ilyop_0027, Ilyop_0085, Ilyop_1097, Ilyop_2716; 2-oxoglutarate ferredoxin oxidoreductase subunit gamma: Ilyop_0024, Ilyop_0088, Ilyop_1100, Ilyop_2719.
  2-Oxoglutarate => Succinyl-CoA. 2-Oxoglutarate + CoA + NAD+ <=> Succinyl-CoA + CO2 + NADH + H+ (R08549, EC 1.2.1.105). Catalysed by dihydrolipoyl dehydrogenase: Ilyop_1890.
  2-Oxoadipate => Glutaryl-CoA. 2-Oxoadipate + CoA + NAD+ <=> Glutaryl-CoA + CO2 + NADH + H+ (R01933, EC 1.2.1.-). Catalysed by dihydrolipoyl dehydrogenase: Ilyop_1890.
  3-Methyl-2-oxobutanoic acid => 2-Methylpropanoyl-CoA. 3-Methyl-2-oxobutanoic acid + CoA + NAD+ <=> 2-Methylpropanoyl-CoA + CO2 + NADH + H+ (R01210, EC 1.2.1.25). Catalysed by dihydrolipoyl dehydrogenase: Ilyop_1890.
  2-Oxobutanoate => Propanoyl-CoA. 2 Oxidized ferredoxin + 2-Oxobutanoate + CoA <=> 2 Reduced ferredoxin + Propanoyl-CoA + CO2 + 2 H+ (R01199, EC 1.2.7.1). Catalysed by pyruvate ferredoxin oxidoreductase alpha subunit: Ilyop_0106; pyruvate ferredoxin oxidoreductase beta subunit: Ilyop_0107; pyruvate ferredoxin oxidoreductase delta subunit: Ilyop_0105; pyruvate ferredoxin oxidoreductase gamma subunit: Ilyop_0104.
  2-Oxobutanoate <=> (S)-2-Aminobutanoate. (S)-2-Aminobutanoate + 2-Oxoglutarate <=> 2-Oxobutanoate + L-Glutamate (R10991, EC 2.6.1.42). Catalysed by branched-chain amino acid aminotransferase: Ilyop_1691.
  (S)-3-Methyl-2-oxopentanoic acid => (S)-2-Methylbutanoyl-CoA. (S)-3-Methyl-2-oxopentanoic acid + CoA + NAD+ <=> (S)-2-Methylbutanoyl-CoA + CO2 + NADH + H+ (R03171, EC 1.2.1.25). Catalysed by dihydrolipoyl dehydrogenase: Ilyop_1890.
  Oxaloacetate <=> L-Aspartate. L-Aspartate + 2-Oxoglutarate <=> Oxaloacetate + L-Glutamate (R00355, EC 2.6.1.1). Catalysed by aspartate aminotransferase: Ilyop_1756.
  alpha-Isopropylmalate => (2R,3S)-3-Isopropylmalate. (2R,3S)-3-Isopropylmalate <=> alpha-Isopropylmalate (R10170, EC 4.2.1.33). Catalysed by 3-isopropylmalate/(R)-2-methylmalate dehydratase large subunit: Ilyop_1163; 3-isopropylmalate/(R)-2-methylmalate dehydratase small subunit: Ilyop_1162.
  (2R,3S)-3-Isopropylmalate => 4-Methyl-2-oxopentanoate. (2R,3S)-3-Isopropylmalate + NAD+ <=> 4-Methyl-2-oxopentanoate + CO2 + NADH + H+ (R10052, EC 1.1.1.85). Catalysed by 3-isopropylmalate dehydrogenase: Ilyop_1161, Ilyop_2094.
  4-Methyl-2-oxopentanoate <=> L-Leucine. L-Leucine + 2-Oxoglutarate <=> 4-Methyl-2-oxopentanoate + L-Glutamate (R01090, EC 2.6.1.42). Catalysed by branched-chain amino acid aminotransferase: Ilyop_1691.
  4-Methyl-2-oxopentanoate => 3-Methylbutanoyl-CoA. 4-Methyl-2-oxopentanoate + CoA + NAD+ <=> 3-Methylbutanoyl-CoA + CO2 + NADH + H+ (R01651, EC 1.2.1.25). Catalysed by dihydrolipoyl dehydrogenase: Ilyop_1890.
  2-(2'-Methylthio)ethylmalic acid <=> 3-(2'-Methylthio)ethylmalic acid (R08620, EC 4.2.1.170). Catalysed by 3-isopropylmalate/(R)-2-methylmalate dehydratase large subunit: Ilyop_1163.
  Links 2-Oxo-5-methylthiopentanoic acid and Homomethionine. 2-Oxo-5-methylthiopentanoic acid + L-Amino acid <=> Homomethionine + 2-Oxo acid (R08622, EC 2.6.1.-). Catalysed by branched-chain amino acid aminotransferase: Ilyop_1691.
  2-(3'-Methylthio)propylmalic acid <=> 3-(3'-Methylthio)propylmalic acid (R08624, EC 4.2.1.170). Catalysed by 3-isopropylmalate/(R)-2-methylmalate dehydratase large subunit: Ilyop_1163.
  Links 2-Oxo-6-methylthiohexanoic acid and Dihomomethionine. 2-Oxo-6-methylthiohexanoic acid + L-Amino acid <=> Dihomomethionine + 2-Oxo acid (R08626, EC 2.6.1.-). Catalysed by branched-chain amino acid aminotransferase: Ilyop_1691.
  2-(4'-Methylthio)butylmalic acid <=> 3-(4'-Methylthio)butylmalic acid (R08628, EC 4.2.1.170). Catalysed by 3-isopropylmalate/(R)-2-methylmalate dehydratase large subunit: Ilyop_1163.
  2-(5'-Methylthio)pentylmalic acid <=> 3-(5'-Methylthio)pentylmalic acid (R08634, EC 4.2.1.170). Catalysed by 3-isopropylmalate/(R)-2-methylmalate dehydratase large subunit: Ilyop_1163.
  2-(6'-Methylthio)hexylmalic acid <=> 3-(6'-Methylthio)hexylmalic acid (R08641, EC 4.2.1.170). Catalysed by 3-isopropylmalate/(R)-2-methylmalate dehydratase large subunit: Ilyop_1163.
  2-(7'-Methylthio)heptylmalic acid <=> 3-(7'-Methylthio)heptylmalic acid (R08645, EC 4.2.1.170). Catalysed by 3-isopropylmalate/(R)-2-methylmalate dehydratase large subunit: Ilyop_1163.

## Modules complete in this genome
  Valine/isoleucine biosynthesis, pyruvate => valine / 2-oxobutanoate => isoleucine (M00019)
  Ornithine biosynthesis, glutamate => ornithine (M00028)
  Citrate cycle, first carbon oxidation, oxaloacetate => 2-oxoglutarate (M00010)
  Leucine biosynthesis, 2-oxoisovalerate => 2-oxoisocaproate (M00432)
  Pyruvate oxidation, pyruvate => acetyl-CoA (M00307)
